AGORA2 Sarcina nov ERR171264: Purine synthesis
Organism: Sarcina nov ERR171264
11 reactions and 10 genes.

reaction | equation | compartment | EC | gene rule | PMID
ADSL1r: adenylsuccinate lyase | N6-(1,2-Dicarboxyethyl)-AMP ⇌ AMP + Fumarate | cytosol | 4.3.2.2 | ERR171264.contigs.RAST.CDS.3900 | -
ADSL2r: adenylosuccinate lyase | (S)-2-[5-Amino-1-(5-phospho-D-ribosyl)imidazole-4-carboxamido]succinate ⇌ 5-Amino-1-(5-Phospho-D-ribosyl)imidazole-4-carboxamide + Fumarate | cytosol | 4.3.2.2 | ERR171264.contigs.RAST.CDS.3900 | -
AICART: Phosphoribosylaminoimidazolecarboxamide Formyltransferase | 10-Formyltetrahydrofolate + 5-Amino-1-(5-Phospho-D-ribosyl)imidazole-4-carboxamide ⇌ 5-Formamido-1-(5-phospho-D-ribosyl)imidazole-4-carboxamide + 5,6,7,8-Tetrahydrofolate | cytosol | 2.1.2.3 | (ERR171264.contigs.RAST.CDS.3744 or ERR171264.contigs.RAST.CDS.2069) and (ERR171264.contigs.RAST.CDS.3744 or ERR171264.contigs.RAST.CDS.2069) | -
IMPC: IMP Cyclohydrolase | Water + IMP ⇌ 5-Formamido-1-(5-phospho-D-ribosyl)imidazole-4-carboxamide | cytosol | 2.1.2.3, 3.5.4.10 | (ERR171264.contigs.RAST.CDS.2069 or ERR171264.contigs.RAST.CDS.3744) and (ERR171264.contigs.RAST.CDS.2069 or ERR171264.contigs.RAST.CDS.3744) | -
GLUPRT: Glutamine Phosphoribosyldiphosphate Amidotransferase | L-glutamine + Water + 5-Phospho-alpha-D-ribose 1-diphosphate → L-glutamate + Diphosphate + 5-Phospho-beta-D-ribosylamine | cytosol | 2.4.2.14 | ERR171264.contigs.RAST.CDS.3741 | -
PRAGS: phosphoribosylglycinamide synthetase | ATP + Glycine + 5-Phospho-beta-D-ribosylamine → ADP + N1-(5-Phospho-D-ribosyl)glycinamide + proton + hydrogenphosphate | cytosol | 6.3.4.13 | ERR171264.contigs.RAST.CDS.3745 | -
GARFTi: phosphoribosylglycinamide formyltransferase, irreversible | 10-Formyltetrahydrofolate + N1-(5-Phospho-D-ribosyl)glycinamide → N2-Formyl-N1-(5-phospho-D-ribosyl)glycinamide + proton + 5,6,7,8-Tetrahydrofolate | cytosol | 2.1.2.2 | ERR171264.contigs.RAST.CDS.3743 | -
PRFGS: Phosphoribosylformylglycinamidine Synthase | ATP + N2-Formyl-N1-(5-phospho-D-ribosyl)glycinamide + L-glutamine + Water → ADP + 2-(Formamido)-N1-(5-phospho-D-ribosyl)acetamidine + L-glutamate + proton + hydrogenphosphate | cytosol | 6.3.5.3 | unknown gene and ERR171264.contigs.RAST.CDS.3738 and ERR171264.contigs.RAST.CDS.3738 | -
PRAIS: phosphoribosylaminoimidazole synthase | ATP + 2-(Formamido)-N1-(5-phospho-D-ribosyl)acetamidine → ADP + 5-amino-1-(5-phospho-D-ribosyl)imidazole + 2 proton + hydrogenphosphate | cytosol | 6.3.3.1 | ERR171264.contigs.RAST.CDS.3742 | -
AIRC4: Phosphoribosylaminoimidazole carboxylase | 5-amino-1-(5-phospho-D-ribosyl)imidazole + ATP + Bicarbonate → 5-amino-1-(5-phospho-D-ribosyl)imidazole-4-carboxylate + ADP + proton + hydrogenphosphate | cytosol | 4.1.1.21 | unknown gene and ERR171264.contigs.RAST.CDS.3739 | -
PRASCSi: phosphoribosylaminoimidazolesuccinocarboxamide synthase | 5-amino-1-(5-phospho-D-ribosyl)imidazole-4-carboxylate + L-aspartate + ATP → (S)-2-[5-Amino-1-(5-phospho-D-ribosyl)imidazole-4-carboxamido]succinate + ADP + proton + hydrogenphosphate | cytosol | 6.3.2.6 | ERR171264.contigs.RAST.CDS.3740 | -